A KEGG organism pathway
Organism: Blattabacterium sp. DPU (Prokaryotes > Bacteria > Bacteroidota > Blattabacterium)
Projected from a reference pathway through KEGG orthologs, so not all of it need apply to this organism.

Genes
* G9C01_01670: serine acetyltransferase [K00640; EC 2.3.1.30]

Name of this pathway: Exopolysaccharide biosynthesis - Blattabacterium sp. DPU
KEGG pathway blad00543
Class: Metabolism > Glycan biosynthesis and metabolism
